One subsystem of AGORA2 Salmonella enterica enterica sv Typhimurium LT2, a genome-scale metabolic model of Salmonella enterica enterica sv Typhimurium LT2, version 2.01: 10 reactions and 13 genes.

1. Acetyl Coenzyme A C-Acetyltransferase, EC 2.3.1.9
   2 Acetyl-CoA ⇌ Acetoacetyl-CoA + Coenzyme A  (cytosol)
   Genes: 99287.1.peg.2312 or 99287.1.peg.2312 or 99287.1.peg.2913 or 99287.1.peg.3841 or 99287.1.peg.3841

2. anthranilate synthase, EC 4.1.3.27
   chorismate + L-glutamine → anthranilate + L-glutamate + proton + Pyruvate  (cytosol)
   Genes: 99287.12.1819_1.peg or 99287.12.1820_2_5.peg

3. anthranilate phosphoribosyltransferase, EC 2.4.2.18
   anthranilate + 5-Phospho-alpha-D-ribose 1-diphosphate → Diphosphate + N-(5-Phospho-D-ribosyl)anthranilate  (cytosol)
   Genes: 99287.12.1820_2_5.peg

4. phosphoribosylanthranilate isomerase, EC 5.3.1.24
   N-(5-Phospho-D-ribosyl)anthranilate ⇌ 1-(2-Carboxyphenylamino)-1-deoxy-D-ribulose 5-phosphate  (cytosol)
   Genes: 99287.12.1821_9_6.peg

5. indole-3-glycerol-phosphate synthase, EC 4.1.1.48
   1-(2-Carboxyphenylamino)-1-deoxy-D-ribulose 5-phosphate + proton → C-(3-Indolyl)-glycerol 3-phosphate + Carbon dioxide + Water  (cytosol)
   Genes: 99287.12.1821_9_6.peg

6. tryptophan synthase (indoleglycerol phosphate), EC 4.2.1.20
   C-(3-Indolyl)-glycerol 3-phosphate + L-serine → Glyceraldehyde 3-phosphate + Water + L-tryptophan  (cytosol)
   Genes: 99287.12.1822_11.peg or 99287.12.1823_10.peg

7. tryptophan transaminase, EC 2.6.1.27
   2-Oxoglutarate + L-tryptophan ⇌ L-glutamate + Indolepyruvate  (cytosol)
   Genes: 99287.12.peg.2195

8. tryptophan synthase (indoleglycerol phosphate), EC 4.1.2.8, 4.2.1.20
   C-(3-Indolyl)-glycerol 3-phosphate → Glyceraldehyde 3-phosphate + Indole  (cytosol)
   Genes: 99287.1.peg.1672 and 99287.1.peg.1673

9. tryptophan synthase (indole), EC 4.2.1.122, 4.2.1.20
   Indole + L-serine → Water + L-tryptophan  (cytosol)
   Genes: 99287.1.peg.1672 and 99287.1.peg.1673

10. anthranilate synthase 2, EC 4.1.3.27
   chorismate + Ammonium → anthranilate + Water + proton + Pyruvate  (cytosol)
   Genes: 99287.1.peg.1669 and 946034.3.peg.2841

Genes: 99287.1.peg.2312, 99287.1.peg.2913, 99287.1.peg.3841, 99287.12.1820_2_5.peg, 99287.12.1819_1.peg, 99287.1.peg.1669, 946034.3.peg.2841, 99287.12.1821_9_6.peg, 99287.12.1822_11.peg, 99287.12.1823_10.peg, 99287.1.peg.1672, 99287.1.peg.1673, 99287.12.peg.2195

Subsystem: Tryptophan metabolism